A KEGG organism pathway
Organism: Bradyrhizobium sp. RDM4 (Prokaryotes > Bacteria > Alphaproteobacteria > Bradyrhizobium)
Derived from the reference map by orthology, which does not show that the pathway is active here.
Only part of this genome's gene assignments is listed here.

[Reactions]
* Methylphosphonate => alpha-D-Ribose 1-methylphosphonate 5-triphosphate. ATP + Methylphosphonate <=> alpha-D-Ribose 1-methylphosphonate 5-triphosphate + Adenine (R10185, EC 2.7.8.37). Catalysed by alpha-D-ribose 1-methylphosphonate 5-triphosphate synthase subunit PhnH: phnH (ACKN7S_05825); alpha-D-ribose 1-methylphosphonate 5-triphosphate synthase subunit PhnG: phnG (ACKN7S_05830).

The pathway described above: Phosphonate and phosphinate metabolism - Bradyrhizobium sp. RDM4
KEGG pathway brar00440
Class: Metabolism > Metabolism of other amino acids
